A KEGG organism pathway
Organism: Mycolicibacterium neoaurum VKM Ac-1815D (Prokaryotes > Bacteria > Actinomycetota > Mycolicibacterium)
Derived from the reference map by orthology, which does not show that the pathway is active here.

## Genes
D174_26875: UDP-phosphate alpha-N-acetylglucosaminyl 1-phosphate transferase [K02851; EC 2.7.8.33, 2.7.8.35]

This pathway is O-Antigen repeat unit biosynthesis - Mycolicibacterium neoaurum VKM Ac-1815D.
KEGG pathway mne00542
Class: Metabolism > Glycan biosynthesis and metabolism
